Pathway: Exopolysaccharide biosynthesis - Vibrio cholerae O1 El Tor N16961
KEGG pathway vch00543
Organism: Vibrio cholerae O1 El Tor N16961 (Prokaryotes > Bacteria > other Gammaproteobacteria > Vibrio)
The steps and any description are KEGG's general ones. This genome's genes are matched to them by orthology.
Class: Metabolism > Glycan biosynthesis and metabolism

[Genes]
- VC_0934: capsular polysaccharide biosynthesis glycosyltransferase, putative [K03606; EC 2.7.8.31]
- VC_0920: exopolysaccharide biosynthesis protein EpsF, putative [K20921]
- VC_0925: polysaccharide biosynthesis protein, putative [K20922]
- VC_0927: UDP-N-acetyl-D-mannosamine transferase [K25886]
- VC_0919: serine acetyltransferase-related protein [K00640; EC 2.3.1.30]
- VC_0923: serine acetyltransferase-related protein [K00640; EC 2.3.1.30]
- VC_2649: serine acetyltransferase [K00640; EC 2.3.1.30]
